Reactions with no subsystem in Methylobacterium nodulans ORS 2060 (part 2 of 2)
Subsystem of KBase model GCF_000022085.1, a genome-scale metabolic model of Methylobacterium nodulans ORS 2060. It holds 237 reactions and 312 genes.

114. 12-methyl-3-oxo-tetra-decanoyl-ACP:NADP+ oxidoreductase, EC 1.1.1.0
   NADPH + H+ + 12-methyl-3-oxo-tetra-decanoyl-ACP <=> NADP + 12-methyl-3-hydroxy-tetra-decanoyl-ACP  (cytosol)
   Genes: MNOD_RS03975 and MNOD_RS12955 and MNOD_RS42370 and MNOD_RS16255 and MNOD_RS02060 and MNOD_RS20275 and MNOD_RS12985 and MNOD_RS01120 and MNOD_RS31260 and MNOD_RS21450 and MNOD_RS37635 and MNOD_RS20740 and MNOD_RS31780 and MNOD_RS06660 and MNOD_RS16180 and MNOD_RS06330 and MNOD_RS13785 and MNOD_RS08995 and MNOD_RS00485 and MNOD_RS03145 and MNOD_RS20825 and MNOD_RS34530 and MNOD_RS20615 and MNOD_RS12980 and MNOD_RS30420 and MNOD_RS13265 and MNOD_RS07010 and MNOD_RS14575 and MNOD_RS17780 and MNOD_RS26775 and MNOD_RS25765 and MNOD_RS16440 and MNOD_RS40065 and MNOD_RS37110 and MNOD_RS16240

115. 12-methyl-3-hydroxy-tetra-decanoyl-ACP hydro-lyase, EC 4.2.1.0
   12-methyl-3-hydroxy-tetra-decanoyl-ACP => H2O + 12-methyl-trans-tetra-dec-2-enoyl-ACP  (cytosol)

116. 12-methyl-trans-tetra-dec-2-enoyl-ACP:NAD+ oxidoreductase (A-specific), EC 1.3.1.0
   NADH + H+ + 12-methyl-trans-tetra-dec-2-enoyl-ACP => NAD + 12-methyl-tetra-decanoyl-ACP  (cytosol)
   Genes: MNOD_RS03310 and MNOD_RS32645 and MNOD_RS01885

117. 12-methyl-tetra-decanoyl-ACP:malonyl-[acyl-carrier-protein] C-acyltransferase (decarboxylating), EC 2.3.1.0
   Malonyl-acyl-carrierprotein- + 12-methyl-tetra-decanoyl-ACP => CO2 + ACP + 14-methyl-3-oxo-hexa-decanoyl-ACP  (cytosol)
   Genes: MNOD_RS09000 and MNOD_RS13255 and MNOD_RS33405

118. 14-methyl-3-oxo-hexa-decanoyl-ACP:NADP+ oxidoreductase, EC 1.1.1.0
   NADPH + H+ + 14-methyl-3-oxo-hexa-decanoyl-ACP <=> NADP + 14-methyl-3-hydroxy-hexa-decanoyl-ACP  (cytosol)
   Genes: MNOD_RS03975 and MNOD_RS12955 and MNOD_RS42370 and MNOD_RS16255 and MNOD_RS02060 and MNOD_RS20275 and MNOD_RS12985 and MNOD_RS01120 and MNOD_RS31260 and MNOD_RS21450 and MNOD_RS37635 and MNOD_RS20740 and MNOD_RS06660 and MNOD_RS31780 and MNOD_RS16180 and MNOD_RS06330 and MNOD_RS13785 and MNOD_RS08995 and MNOD_RS00485 and MNOD_RS03145 and MNOD_RS20825 and MNOD_RS34530 and MNOD_RS20615 and MNOD_RS12980 and MNOD_RS30420 and MNOD_RS13265 and MNOD_RS07010 and MNOD_RS14575 and MNOD_RS17780 and MNOD_RS26775 and MNOD_RS25765 and MNOD_RS16440 and MNOD_RS40065 and MNOD_RS37110 and MNOD_RS16240

119. 14-methyl-3-hydroxy-hexa-decanoyl-ACP hydro-lyase, EC 4.2.1.0
   14-methyl-3-hydroxy-hexa-decanoyl-ACP => H2O + 14-methyl-trans-hexa-dec-2-enoyl-ACP  (cytosol)

120. 14-methyl-trans-hexa-dec-2-enoyl-ACP:NADP+ oxidoreductase (A-specific), EC 1.3.1.0
   NADPH + H+ + 14-methyl-trans-hexa-dec-2-enoyl-ACP => NADP + 14-methyl-hexa-decanoyl-ACP  (cytosol)
   Genes: MNOD_RS35360

121. 14-methyl-trans-hexa-dec-2-enoyl-ACP:NAD+ oxidoreductase (A-specific), EC 1.3.1.0
   NADH + H+ + 14-methyl-trans-hexa-dec-2-enoyl-ACP => NAD + 14-methyl-hexa-decanoyl-ACP  (cytosol)
   Genes: MNOD_RS03310 and MNOD_RS32645 and MNOD_RS01885

122. 12-methyl-trans-tetra-dec-2-enoyl-ACP:NADP+ oxidoreductase (A-specific), EC 1.3.1.0
   NADPH + H+ + 12-methyl-trans-tetra-dec-2-enoyl-ACP => NADP + 12-methyl-tetra-decanoyl-ACP  (cytosol)
   Genes: MNOD_RS35360

123. 10-methyl-trans-dodec-2-enoyl-ACP:NAD+ oxidoreductase (A-specific), EC 1.3.1.0
   NADH + H+ + 10-methyl-trans-dodec-2-enoyl-ACP => NAD + 10-methyl-dodecanoyl-ACP  (cytosol)
   Genes: MNOD_RS03310 and MNOD_RS32645 and MNOD_RS01885

124. 8-methyl-trans-dec-2-enoyl-ACP:NADP+ oxidoreductase (A-specific), EC 1.3.1.0
   NADPH + H+ + 8-methyl-trans-dec-2-enoyl-ACP => NADP + 8-methyl-decanoyl-ACP  (cytosol)
   Genes: MNOD_RS35360

125. 6-methyl-trans-oct-2-enoyl-ACP:NADP+ oxidoreductase (A-specific), EC 1.3.1.0
   NADPH + H+ + 6-methyl-trans-oct-2-enoyl-ACP => NADP + 6-methyl-octanoyl-ACP  (cytosol)
   Genes: MNOD_RS35360

126. 4-methyl-trans-hex-2-enoyl-ACP:NAD+ oxidoreductase (A-specific), EC 1.3.1.0
   NADH + H+ + 4-methyl-trans-hex-2-enoyl-ACP => NAD + 4-methyl-hexanoyl-ACP  (cytosol)
   Genes: MNOD_RS03310 and MNOD_RS32645 and MNOD_RS01885

127. anteisoheptadecanoyl-lipoteichoic acid synthesis (n=24), linked, N-acetylglucosamine substituted, EC 2.7.8.-
   24 UDP-N-acetylglucosamine + Anteisoheptadecanoyllipoteichoic acid (n=24), linked, unsubstituted <=> 24 UDP + Anteisoheptadecanoyllipoteichoic acid (n=24), linked, N-acetyl-D-glucosamine  (cytosol)
   Genes: MNOD_RS00180

128. citrate hydroxymutase, EC 4.2.1.3
   Citrate <=> Isocitrate  (cytosol)
   Genes: MNOD_RS00820 and MNOD_RS13205
   KEGG R01324

129. carbamate hydro-lyase, EC 4.2.1.104
   H2O + Cyanate => Carbamate  (cytosol)
   Genes: MNOD_RS08215
   KEGG R07315

130. DNA replication
   => DNA replication  (cytosol)
   Genes: MNOD_RS19720 and MNOD_RS10525 and MNOD_RS36205 and MNOD_RS26235 and MNOD_RS00010 and MNOD_RS15785 and MNOD_RS35580 and MNOD_RS15620 and MNOD_RS22410 and MNOD_RS02420 and MNOD_RS34510 and MNOD_RS15630 and MNOD_RS27645 and MNOD_RS07755 and MNOD_RS19705 and MNOD_RS10530 and MNOD_RS03345 and MNOD_RS41855 and MNOD_RS00005 and MNOD_RS32700 and MNOD_RS13945 and MNOD_RS04930

131. aminopeptidase, EC 3.4.13.18
   H2O + gly-asp-L <=> Glycine + L-Aspartate  (cytosol)
   Genes: MNOD_RS35520 or MNOD_RS27545 or MNOD_RS25910 or MNOD_RS32055

132. Gly-Phe aminopeptidase, EC 3.4.11.2
   H2O + Gly-Phe <=> Glycine + L-Phenylalanine  (cytosol)
   Genes: MNOD_RS35520 or MNOD_RS27545 or MNOD_RS25910 or MNOD_RS32055

133. aminopeptidase, EC 3.4.13.18
   H2O + L-alanylglycine <=> Glycine + L-Alanine  (cytosol)
   Genes: MNOD_RS35520 or MNOD_RS27545 or MNOD_RS25910 or MNOD_RS32055

134. Gly-Try aminopeptidase, EC 3.4.11.2
   H2O + Gly-Tyr <=> Glycine + L-Tyrosine  (cytosol)
   Genes: MNOD_RS35520 or MNOD_RS27545 or MNOD_RS25910 or MNOD_RS32055

135. aminopeptidase, EC 3.4.13.18
   H2O + Gly-Gln <=> Glycine + L-Glutamine  (cytosol)
   Genes: MNOD_RS35520 or MNOD_RS27545 or MNOD_RS25910 or MNOD_RS32055

136. Gly-Cys aminopeptidase, EC 3.4.11.2
   H2O + Gly-Cys <=> Glycine + L-Cysteine  (cytosol)
   Genes: MNOD_RS35520 or MNOD_RS27545 or MNOD_RS25910 or MNOD_RS32055

137. methionyl aminopeptidase
   H2O + gly-glu-L <=> L-Glutamate + Glycine  (cytosol)
   Genes: MNOD_RS35520 or MNOD_RS27545 or MNOD_RS25910 or MNOD_RS32055

138. 10-Formyltetrahydrofolate:L-glutamate ligase (ADP-forming), EC 6.3.2.12, 6.3.2.17
   ATP + L-Glutamate + 10-Formyltetrahydrofolate => ADP + Phosphate + H+ + 10-Formyl-THF-L-glutamate  (cytosol)
   Genes: MNOD_RS07800
   KEGG R01654

139. methionyl aminopeptidase
   H2O + ala-L-glu-L <=> L-Glutamate + L-Alanine  (cytosol)
   Genes: MNOD_RS35520 or MNOD_RS27545 or MNOD_RS25910 or MNOD_RS32055

140. 4-Hydroxy-L-glutamate:2-oxoglutarate aminotransferase, EC 2.6.1.23
   2-Oxoglutarate + 4-Hydroxy-L-glutamate <=> L-Glutamate + 4-Hydroxy-2-oxoglutarate  (cytosol)
   Genes: MNOD_RS19555 and MNOD_RS32800 and MNOD_RS32340 and MNOD_RS35695 and MNOD_RS04305 and MNOD_RS19060 and MNOD_RS18740 and MNOD_RS28520 and MNOD_RS09470 and MNOD_RS20095 and MNOD_RS37310 and MNOD_RS08070
   KEGG R03266

141. gamma-glutamyltranspeptidase family protein, EC 2.3.2.2
   L-Glutamate + H+ + L-3-Cyanoalanine => H2O + CO2 + gamma-Glutamyl-3-aminopropiononitrile  (cytosol)
   Genes: MNOD_RS17555 and MNOD_RS21125 and MNOD_RS08835

142. methionyl aminopeptidase
   H2O + ala-L-Thr-L <=> L-Alanine + L-Threonine  (cytosol)
   Genes: MNOD_RS35520 or MNOD_RS27545 or MNOD_RS25910 or MNOD_RS32055

143. aminopeptidase, EC 3.4.13.18
   H2O + Ala-Gln <=> L-Alanine + L-Glutamine  (cytosol)
   Genes: MNOD_RS35520 or MNOD_RS27545 or MNOD_RS25910 or MNOD_RS32055

144. aminopeptidase, EC 3.4.13.18
   H2O + ala-L-asp-L <=> L-Alanine + L-Aspartate  (cytosol)
   Genes: MNOD_RS35520 or MNOD_RS27545 or MNOD_RS25910 or MNOD_RS32055

145. aminopeptidase, EC 3.4.13.18
   H2O + Ala-His <=> L-Alanine + L-Histidine  (cytosol)
   Genes: MNOD_RS35520 or MNOD_RS27545 or MNOD_RS25910 or MNOD_RS32055

146. methionyl aminopeptidase
   H2O + H+ + met-L-ala-L <=> L-Alanine + L-Methionine  (cytosol)
   Genes: MNOD_RS35520 or MNOD_RS27545 or MNOD_RS25910 or MNOD_RS32055

147. aminopeptidase, EC 3.4.13.18
   H2O + Gly-Met <=> Glycine + L-Methionine  (cytosol)
   Genes: MNOD_RS35520 or MNOD_RS27545 or MNOD_RS25910 or MNOD_RS32055

148. Gly-Leu aminopeptidase, EC 3.4.11.2
   H2O + Gly-Leu <=> Glycine + L-Leucine  (cytosol)
   Genes: MNOD_RS35520 or MNOD_RS27545 or MNOD_RS25910 or MNOD_RS32055

149. methionyl aminopeptidase
   H2O + gly-asn-L <=> Glycine + L-Asparagine  (cytosol)
   Genes: MNOD_RS35520 or MNOD_RS27545 or MNOD_RS25910 or MNOD_RS32055

150. 14-methyl-trans-pentadec-2-enoyl-ACP:NADP+ oxidoreductase (A-specific), EC 1.3.1.0
   NADPH + H+ + 14-methyl-trans-pentadec-2-enoyl-ACP => NADP + 14-methyl-pentadecanoyl-ACP  (cytosol)
   Genes: MNOD_RS35360

151. 10-methyl-trans-undec-2-enoyl-ACP:NADP+ oxidoreductase (A-specific), EC 1.3.1.0
   NADPH + H+ + 10-methyl-trans-undec-2-enoyl-ACP => NADP + 10-methyl-undecanoyl-ACP  (cytosol)
   Genes: MNOD_RS35360

152. 10-methyl-undecanoyl-ACP:malonyl-[acyl-carrier-protein] C-acyltransferase (decarboxylating), EC 2.3.1.0
   Malonyl-acyl-carrierprotein- + 10-methyl-undecanoyl-ACP => CO2 + ACP + 12-methyl-3-oxo-tridecanoyl-ACP  (cytosol)
   Genes: MNOD_RS09000 and MNOD_RS13255 and MNOD_RS33405

153. 12-methyl-3-oxo-tridecanoyl-ACP:NADP+ oxidoreductase, EC 1.1.1.0
   NADPH + H+ + 12-methyl-3-oxo-tridecanoyl-ACP <=> NADP + 12-methyl-3-hydroxy-tridecanoyl-ACP  (cytosol)
   Genes: MNOD_RS03975 and MNOD_RS12955 and MNOD_RS42370 and MNOD_RS16255 and MNOD_RS02060 and MNOD_RS20275 and MNOD_RS12985 and MNOD_RS01120 and MNOD_RS31260 and MNOD_RS21450 and MNOD_RS37635 and MNOD_RS20740 and MNOD_RS31780 and MNOD_RS06660 and MNOD_RS16180 and MNOD_RS06330 and MNOD_RS13785 and MNOD_RS08995 and MNOD_RS00485 and MNOD_RS03145 and MNOD_RS20825 and MNOD_RS34530 and MNOD_RS20615 and MNOD_RS12980 and MNOD_RS30420 and MNOD_RS13265 and MNOD_RS07010 and MNOD_RS14575 and MNOD_RS17780 and MNOD_RS26775 and MNOD_RS25765 and MNOD_RS16440 and MNOD_RS40065 and MNOD_RS37110 and MNOD_RS16240

154. NAD kinase (dTTP), EC 2.7.1.23
   NAD + TTP <=> NADP + H+ + dTDP  (cytosol)
   Genes: MNOD_RS28785

155. palmitoyl-lipoteichoic acid synthesis (n=24), linked, N-acetylglucosamine substituted, EC 2.7.8.-
   24 UDP-N-acetylglucosamine + Palmitoyllipoteichoic acid (n=24), linked, unsubstituted <=> 24 UDP + Palmitoyllipoteichoic acid (n=24), linked, N-acetyl-D-glucosamine  (cytosol)
   Genes: MNOD_RS00180

156. methionyl aminopeptidase
   H2O + gly-pro-L => Glycine + L-Proline  (cytosol)
   Genes: MNOD_RS35520 or MNOD_RS27545 or MNOD_RS25910 or MNOD_RS32055

157. (S)-2-methylbutanoyl-CoA:oxygen 2,3-oxidoreductase, EC 1.3.99.2
   O2 + 2 2-Methylbutyryl-CoA => 2 H2O + 2 Tiglyl-CoA  (cytosol)
   Genes: MNOD_RS38510 or (MNOD_RS03115 and MNOD_RS22025 and MNOD_RS39675 and MNOD_RS08210 and MNOD_RS17160)

158. FACOAL150(anteiso), EC 6.2.1.3
   ATP + CoA + fa4 => PPi + AMP + fa4coa  (cytosol)
   Genes: MNOD_RS14580 and MNOD_RS15575 and MNOD_RS25770 and MNOD_RS31785 and MNOD_RS28760 and MNOD_RS40470 and MNOD_RS34300 and MNOD_RS21255 and MNOD_RS27535 and MNOD_RS39825 and MNOD_RS13090 and MNOD_RS01465 and MNOD_RS01420 and MNOD_RS30480

159. 8-methyl-trans-non-2-enoyl-ACP:NADP+ oxidoreductase (A-specific), EC 1.3.1.0
   NADPH + H+ + 8-methyl-trans-non-2-enoyl-ACP => NADP + 8-methyl-nonanoyl-ACP  (cytosol)
   Genes: MNOD_RS35360

160. 8-methyl-nonanoyl-ACP:malonyl-[acyl-carrier-protein] C-acyltransferase (decarboxylating), EC 2.3.1.0
   Malonyl-acyl-carrierprotein- + 8-methyl-nonanoyl-ACP => CO2 + ACP + 10-methyl-3-oxo-undecanoyl-ACP  (cytosol)
   Genes: MNOD_RS09000 and MNOD_RS13255 and MNOD_RS33405

161. 10-methyl-3-oxo-undecanoyl-ACP:NADP+ oxidoreductase, EC 1.1.1.0
   NADPH + H+ + 10-methyl-3-oxo-undecanoyl-ACP <=> NADP + 10-methyl-3-hydroxy-undecanoyl-ACP  (cytosol)
   Genes: MNOD_RS03975 and MNOD_RS12955 and MNOD_RS42370 and MNOD_RS16255 and MNOD_RS02060 and MNOD_RS20275 and MNOD_RS12985 and MNOD_RS01120 and MNOD_RS31260 and MNOD_RS21450 and MNOD_RS37635 and MNOD_RS20740 and MNOD_RS31780 and MNOD_RS06660 and MNOD_RS16180 and MNOD_RS06330 and MNOD_RS13785 and MNOD_RS08995 and MNOD_RS00485 and MNOD_RS03145 and MNOD_RS20825 and MNOD_RS34530 and MNOD_RS20615 and MNOD_RS12980 and MNOD_RS30420 and MNOD_RS13265 and MNOD_RS07010 and MNOD_RS14575 and MNOD_RS17780 and MNOD_RS26775 and MNOD_RS25765 and MNOD_RS16440 and MNOD_RS40065 and MNOD_RS37110 and MNOD_RS16240

162. 6-methyl-trans-hept-2-enoyl-ACP:NADP+ oxidoreductase (A-specific), EC 1.3.1.0
   NADPH + H+ + 6-methyl-trans-hept-2-enoyl-ACP => NADP + 6-methyl-heptanoyl-ACP  (cytosol)
   Genes: MNOD_RS35360

163. 6-methyl-heptanoyl-ACP:malonyl-[acyl-carrier-protein] C-acyltransferase (decarboxylating), EC 2.3.1.0
   Malonyl-acyl-carrierprotein- + 6-methyl-heptanoyl-ACP => CO2 + ACP + 8-methyl-3-oxo-nonanoyl-ACP  (cytosol)
   Genes: MNOD_RS09000 and MNOD_RS13255 and MNOD_RS33405

164. 8-methyl-3-oxo-nonanoyl-ACP:NADP+ oxidoreductase, EC 1.1.1.0
   NADPH + H+ + 8-methyl-3-oxo-nonanoyl-ACP <=> NADP + 8-methyl-3-hydroxy-nonanoyl-ACP  (cytosol)
   Genes: MNOD_RS03975 and MNOD_RS12955 and MNOD_RS42370 and MNOD_RS16255 and MNOD_RS02060 and MNOD_RS20275 and MNOD_RS12985 and MNOD_RS01120 and MNOD_RS31260 and MNOD_RS21450 and MNOD_RS37635 and MNOD_RS20740 and MNOD_RS31780 and MNOD_RS06660 and MNOD_RS16180 and MNOD_RS06330 and MNOD_RS13785 and MNOD_RS08995 and MNOD_RS00485 and MNOD_RS03145 and MNOD_RS20825 and MNOD_RS34530 and MNOD_RS20615 and MNOD_RS12980 and MNOD_RS30420 and MNOD_RS13265 and MNOD_RS07010 and MNOD_RS14575 and MNOD_RS17780 and MNOD_RS26775 and MNOD_RS25765 and MNOD_RS16440 and MNOD_RS40065 and MNOD_RS37110 and MNOD_RS16240

165. anteisopentadecanoyl-lipoteichoic acid synthesis (n=24), linked, N-acetylglucosamine substituted, EC 2.7.8.-
   24 UDP-N-acetylglucosamine + Anteisopentadecanoyllipoteichoic acid (n=24), linked, unsubstituted <=> 24 UDP + Anteisopentadecanoyllipoteichoic acid (n=24), linked, N-acetyl-D-glucosamine  (cytosol)
   Genes: MNOD_RS00180

166. NCAIR synthetase and NCAIR mutase
   ATP + H2CO3 + AIR => ADP + Phosphate + H+ + 5'-Phosphoribosyl-4-carboxy-5-aminoimidazole  (cytosol)
   Genes: MNOD_RS09985 and MNOD_RS09990

167. FMN-dependent monooxygenase (hexanesulfonate)
   O2 + FMNH2 + hexanesulfonate => H2O + FMN + H+ + Sulfite + hexanal  (cytosol)
   Genes: MNOD_RS25230

168. 14-methyl-trans-pentadec-2-enoyl-ACP:NAD+ oxidoreductase (A-specific), EC 1.3.1.0
   NADH + H+ + 14-methyl-trans-pentadec-2-enoyl-ACP => NAD + 14-methyl-pentadecanoyl-ACP  (cytosol)
   Genes: MNOD_RS03310 and MNOD_RS32645 and MNOD_RS01885

169. 4-amino-5-hydroxymethyl-2-methylpyrimidine synthetase
   H2O + AIR <=> 0.5 O2 + Phosphate + H+ + Glycolaldehyde + Toxopyrimidine  (cytosol)
   Genes: MNOD_RS21340

170. Acetyl-CoA:carbon-dioxide ligase (ADP-forming), EC 6.4.1.2
   Acetyl-CoA + Carboxybiotin-carboxyl-carrier protein => Malonyl-CoA + Holo-[carboxylase]  (cytosol)
   Genes: MNOD_RS21645 and MNOD_RS07795
   KEGG R04386

171. 10-methyl-trans-undec-2-enoyl-ACP:NAD+ oxidoreductase (A-specific), EC 1.3.1.0
   NADH + H+ + 10-methyl-trans-undec-2-enoyl-ACP => NAD + 10-methyl-undecanoyl-ACP  (cytosol)
   Genes: MNOD_RS03310 and MNOD_RS32645 and MNOD_RS01885

172. 6-methyl-trans-hept-2-enoyl-ACP:NAD+ oxidoreductase (A-specific), EC 1.3.1.0
   NADH + H+ + 6-methyl-trans-hept-2-enoyl-ACP => NAD + 6-methyl-heptanoyl-ACP  (cytosol)
   Genes: MNOD_RS03310 and MNOD_RS32645 and MNOD_RS01885

173. guanylate kinase (GMP:dATP)
   H+ + dATP + GMP <=> GDP + dADP  (cytosol)
   Genes: MNOD_RS13240 and MNOD_RS19860

174. RNA transcription
   => RNA transcription  (cytosol)
   Genes: MNOD_RS09185 and MNOD_RS25440 and MNOD_RS35575 and MNOD_RS24220 and MNOD_RS34845 and MNOD_RS09335 and MNOD_RS24445 and MNOD_RS21750 and MNOD_RS09180

175. Ferrocytochrome-c:oxygen oxidoreductase, EC 1.7.2.1, 1.9.3.1
   O2 + 4 H+ + 4 Cytochrome c2+ <=> 2 H2O + 4 Cytochrome c3+  (cytosol)
   Genes: MNOD_RS11340 or (MNOD_RS32520 and MNOD_RS29120 and MNOD_RS01275 and MNOD_RS11310 and MNOD_RS06300 and MNOD_RS11285) or (MNOD_RS24730 and MNOD_RS10195) or MNOD_RS11345 or MNOD_RS11335 or (MNOD_RS01280 and MNOD_RS32515 and MNOD_RS11290) or MNOD_RS11350 or MNOD_RS32505 or (MNOD_RS24725 and MNOD_RS10190) or (MNOD_RS10185 and MNOD_RS24720) or (MNOD_RS24715 and MNOD_RS10180) or (MNOD_RS01300 and MNOD_RS11295 and MNOD_RS32510 and MNOD_RS11280)
   KEGG R00081

176. aldehyde dehydrogenase (aminoacetaldehyde, NAD)
   H2O + NAD + Aminoacetaldehyde => NADH + Glycine + 2 H+  (cytosol)
   Genes: MNOD_RS26015 and MNOD_RS37595 and MNOD_RS35765 and MNOD_RS13850 and MNOD_RS07620 and MNOD_RS32090

177. aminopeptidase, EC 3.4.13.18
   H2O + Ala-Leu => L-Alanine + L-Leucine  (cytosol)
   Genes: MNOD_RS35520 or MNOD_RS27545 or MNOD_RS25910 or MNOD_RS32055

178. FACOAL170(anteiso), EC 6.2.1.3
   ATP + CoA + fa12 => PPi + AMP + fa12coa  (cytosol)
   Genes: MNOD_RS14580 and MNOD_RS15575 and MNOD_RS25770 and MNOD_RS31785 and MNOD_RS27535 and MNOD_RS21255 and MNOD_RS34300 and MNOD_RS28760 and MNOD_RS39825 and MNOD_RS01420 and MNOD_RS13090 and MNOD_RS01465 and MNOD_RS40470 and MNOD_RS30480

179. 2-octaprenyl-6-methoxyphenol hydroxylase
   O2 + 2-Octaprenyl-6-methoxyphenol => H2O + 2-Octaprenyl-6-methoxy-1,4-benzoquinone  (cytosol)
   Genes: MNOD_RS24180

180. Protein biosynthesis
   => Protein biosynthesis  (cytosol)
   Genes: MNOD_RS09340 and MNOD_RS07170 and MNOD_RS09240 and MNOD_RS30065 and MNOD_RS10465 and MNOD_RS09390 and MNOD_RS41675 and MNOD_RS07335 and MNOD_RS20560 and MNOD_RS00695 and MNOD_RS09325 and MNOD_RS01760 and MNOD_RS09290 and MNOD_RS25975 and MNOD_RS35015 and MNOD_RS23760 and MNOD_RS15675 and MNOD_RS07870 and MNOD_RS22265 and MNOD_RS09025 and MNOD_RS40595 and MNOD_RS21850 and MNOD_RS09210 and MNOD_RS01920 and MNOD_RS00700 and MNOD_RS21835 and MNOD_RS09310 and MNOD_RS09255 and MNOD_RS09285 and MNOD_RS21285 and MNOD_RS09190 and MNOD_RS09280 and MNOD_RS01070 and MNOD_RS09270 and MNOD_RS26045 and MNOD_RS26270 and MNOD_RS21845 and MNOD_RS20555 and MNOD_RS09235 and MNOD_RS09250 and MNOD_RS25435 and MNOD_RS09230 and MNOD_RS22390 and MNOD_RS09170 and MNOD_RS26280 and MNOD_RS09275 and MNOD_RS15720 and MNOD_RS26285 and MNOD_RS09295 and MNOD_RS23285 and MNOD_RS13750 and MNOD_RS20755 and MNOD_RS09330 and MNOD_RS28175 and MNOD_RS36315 and MNOD_RS30645 and MNOD_RS33885 and MNOD_RS09300 and MNOD_RS09260 and MNOD_RS10510 and MNOD_RS09305 and MNOD_RS35100 and MNOD_RS15670 and MNOD_RS09175 and MNOD_RS15685 and MNOD_RS09220 and MNOD_RS09245 and MNOD_RS09160 and MNOD_RS22270 and MNOD_RS09225 and MNOD_RS09265 and MNOD_RS09195 and MNOD_RS20840 and MNOD_RS09215 and MNOD_RS13790 and MNOD_RS32695 and MNOD_RS08170 and MNOD_RS04920 and MNOD_RS27995 and MNOD_RS26275

181. Octodecanoyl-ACP:NADP+ oxidoreductase (A-specific), EC 1.3.1.0
   NADPH + H+ + trans-Octodec-2-enoyl-ACP => NADP + Octodecanoyl-ACP  (cytosol)
   Genes: MNOD_RS35360

182. 4-methyl-trans-pent-2-enoyl-ACP:NADP+ oxidoreductase (A-specific), EC 1.3.1.0
   NADPH + H+ + 4-methyl-trans-pent-2-enoyl-ACP => NADP + 4-methyl-pentanoyl-ACP  (cytosol)
   Genes: MNOD_RS35360

183. 4-methyl-pentanoyl-ACP:malonyl-[acyl-carrier-protein] C-acyltransferase (decarboxylating), EC 2.3.1.0
   Malonyl-acyl-carrierprotein- + 4-methyl-pentanoyl-ACP => CO2 + ACP + 6-methyl-3-oxo-heptanoyl-ACP  (cytosol)
   Genes: MNOD_RS09000 and MNOD_RS13255 and MNOD_RS33405

184. 6-methyl-3-oxo-heptanoyl-ACP:NADP+ oxidoreductase, EC 1.1.1.0
   NADPH + H+ + 6-methyl-3-oxo-heptanoyl-ACP <=> NADP + 6-methyl-3-hydroxy-heptanoyl-ACP  (cytosol)
   Genes: MNOD_RS03975 and MNOD_RS12955 and MNOD_RS42370 and MNOD_RS16255 and MNOD_RS02060 and MNOD_RS20275 and MNOD_RS12985 and MNOD_RS01120 and MNOD_RS31260 and MNOD_RS21450 and MNOD_RS37635 and MNOD_RS20740 and MNOD_RS31780 and MNOD_RS06660 and MNOD_RS16180 and MNOD_RS06330 and MNOD_RS13785 and MNOD_RS08995 and MNOD_RS00485 and MNOD_RS03145 and MNOD_RS20825 and MNOD_RS34530 and MNOD_RS20615 and MNOD_RS12980 and MNOD_RS30420 and MNOD_RS13265 and MNOD_RS07010 and MNOD_RS14575 and MNOD_RS17780 and MNOD_RS26775 and MNOD_RS25765 and MNOD_RS16440 and MNOD_RS40065 and MNOD_RS37110 and MNOD_RS16240

185. 12-methyl-trans-tridec-2-enoyl-ACP:NADP+ oxidoreductase (A-specific), EC 1.3.1.0
   NADPH + H+ + 12-methyl-trans-tridec-2-enoyl-ACP => NADP + 12-methyl-tridecanoyl-ACP  (cytosol)
   Genes: MNOD_RS35360

186. 12-methyl-tridecanoyl-ACP:malonyl-[acyl-carrier-protein] C-acyltransferase (decarboxylating), EC 2.3.1.0
   Malonyl-acyl-carrierprotein- + 12-methyl-tridecanoyl-ACP => CO2 + ACP + 14-methyl-3-oxo-pentadecanoyl-ACP  (cytosol)
   Genes: MNOD_RS09000 and MNOD_RS13255 and MNOD_RS33405

187. 14-methyl-3-oxo-pentadecanoyl-ACP:NADP+ oxidoreductase, EC 1.1.1.0
   NADPH + H+ + 14-methyl-3-oxo-pentadecanoyl-ACP <=> NADP + 14-methyl-3-hydroxy-pentadecanoyl-ACP  (cytosol)
   Genes: MNOD_RS03975 and MNOD_RS12955 and MNOD_RS42370 and MNOD_RS16255 and MNOD_RS02060 and MNOD_RS20275 and MNOD_RS12985 and MNOD_RS01120 and MNOD_RS31260 and MNOD_RS21450 and MNOD_RS37635 and MNOD_RS20740 and MNOD_RS06660 and MNOD_RS31780 and MNOD_RS16180 and MNOD_RS06330 and MNOD_RS13785 and MNOD_RS08995 and MNOD_RS00485 and MNOD_RS03145 and MNOD_RS20825 and MNOD_RS34530 and MNOD_RS20615 and MNOD_RS12980 and MNOD_RS30420 and MNOD_RS13265 and MNOD_RS07010 and MNOD_RS14575 and MNOD_RS17780 and MNOD_RS26775 and MNOD_RS25765 and MNOD_RS16440 and MNOD_RS40065 and MNOD_RS37110 and MNOD_RS16240

188. Adenosine 3',5'-bisphosphate 3'-phosphohydrolase, EC 3.1.3.7
   H2O + Adenosine 3-5-bisphosphate => Phosphate + AMP  (cytosol)
   Genes: MNOD_RS08125
   KEGG R00188

189. FMNH2-dependent monooxygenase (butanesulfonate), EC 1.14.14.5
   O2 + FMNH2 + butanesulfonate => H2O + FMN + H+ + Sulfite + Butanal  (cytosol)
   Genes: MNOD_RS25230

190. acyl-CoA dehydrogenase (decanoyl-CoA)
   NADH + H+ + (2E)-Decenoyl-CoA => NAD + Decanoyl-CoA  (cytosol)
   Genes: MNOD_RS38510

191. ATP:D-fructose 6-phosphotransferase, EC 2.7.1.1, 2.7.1.4
   ATP + D-Fructose <=> ADP + H+ + D-fructose-6-phosphate  (cytosol)
   Genes: MNOD_RS06090
   KEGG R00760

192. D-mannose-6-phosphate aldose-ketose-isomerase, EC 5.3.1.8
   D-mannose-6-phosphate <=> D-fructose-6-phosphate  (cytosol)
   Genes: MNOD_RS32680 and MNOD_RS26545
   KEGG R00772

193. D-glucose-6-phosphate aldose-ketose-isomerase, EC 5.3.1.9
   D-glucose-6-phosphate <=> D-fructose-6-phosphate  (cytosol)
   Genes: MNOD_RS35240
   KEGG R00771

194. 2-Acetolactate methylmutase, EC 5.4.99.3
   ALCTT <=> 2-Oxo-3-hydroxyisovalerate  (cytosol)
   Genes: MNOD_RS13605
   KEGG R03052

195. 3-Oxooctodecanoyl-ACP:malonyl-[acyl-carrier-protein] C-acyltransferase (decarboxylating), EC 2.3.1.0
   hexadecanoyl-acp + Malonyl-acyl-carrierprotein- => CO2 + ACP + 3-Oxooctodecanoyl-ACP  (cytosol)
   Genes: MNOD_RS09000 and MNOD_RS13255 and MNOD_RS33405

196. 3-Hydroxyoctodecanoyl-ACP:NADP+ oxidoreductase, EC 1.1.1.0
   NADPH + H+ + 3-Oxooctodecanoyl-ACP <=> NADP + 3-Hydroxyoctodecanoyl-ACP  (cytosol)
   Genes: MNOD_RS03975 and MNOD_RS12955 and MNOD_RS42370 and MNOD_RS16255 and MNOD_RS02060 and MNOD_RS20275 and MNOD_RS12985 and MNOD_RS01120 and MNOD_RS31260 and MNOD_RS21450 and MNOD_RS37635 and MNOD_RS20740 and MNOD_RS06660 and MNOD_RS31780 and MNOD_RS16180 and MNOD_RS06330 and MNOD_RS13785 and MNOD_RS08995 and MNOD_RS00485 and MNOD_RS03145 and MNOD_RS20825 and MNOD_RS34530 and MNOD_RS20615 and MNOD_RS12980 and MNOD_RS30420 and MNOD_RS13265 and MNOD_RS07010 and MNOD_RS14575 and MNOD_RS17780 and MNOD_RS26775 and MNOD_RS25765 and MNOD_RS16440 and MNOD_RS40065 and MNOD_RS37110 and MNOD_RS16240

197. isopentadecanoyl-lipoteichoic acid synthesis (n=24), linked, N-acetylglucosamine substituted, EC 2.7.8.-
   24 UDP-N-acetylglucosamine + Isopentadecanoyllipoteichoic acid (n=24), linked, unsubstituted <=> 24 UDP + Isopentadecanoyllipoteichoic acid (n=24), linked, N-acetyl-D-glucosamine  (cytosol)
   Genes: MNOD_RS00180

198. rxn04132
   H2O + 5-Hydroxyisourate => CO2 + H+ + (R)-Allantoin  (cytosol)
   KEGG R06063

199. ATP:5-dehydro-2-deoxy-D-gluconate 6-phosphotransferase
   ATP + DKH <=> ADP + H+ + DKHP  (cytosol)
   Genes: MNOD_RS38630 and MNOD_RS38620

200. isoheptadecanoyl-lipoteichoic acid synthesis (n=24), linked, N-acetylglucosamine substituted, EC 2.7.8.-
   24 UDP-N-acetylglucosamine + Isoheptadecanoyllipoteichoic acid (n=24), linked, unsubstituted <=> 24 UDP + Isoheptadecanoyllipoteichoic acid (n=24), linked, N-acetyl-D-glucosamine  (cytosol)
   Genes: MNOD_RS00180

201. FACOAL140(ISO), EC 6.2.1.3
   ATP + CoA + fa1 => PPi + AMP + fa1coa  (cytosol)
   Genes: MNOD_RS14580 and MNOD_RS15575 and MNOD_RS25770 and MNOD_RS31785 and MNOD_RS27535 and MNOD_RS40470 and MNOD_RS28760 and MNOD_RS34300 and MNOD_RS39825 and MNOD_RS01420 and MNOD_RS13090 and MNOD_RS01465 and MNOD_RS21255 and MNOD_RS30480

202. beta-glucosidase (methyl-alpha-D-glucoside), EC 3.2.1.21
   H2O + alpha-Methyl-D-glucoside <=> D-Glucose + Methanol  (cytosol)
   Genes: MNOD_RS41800 and MNOD_RS11020

203. beta-glucosidase, EC 3.2.1.21
   H2O + beta-Methylglucoside <=> D-Glucose + Methanol  (cytosol)
   Genes: MNOD_RS41800 and MNOD_RS11020

204. rxn00847, EC 1.1.99.8
   Pyrroloquinoline-quinone + Methanol => Formaldehyde + PQQH2  (cytosol)
   Genes: MNOD_RS02065 and MNOD_RS11270 and MNOD_RS28265 and MNOD_RS39655

205. malonate carboxy-lyase (biotin-independent/biotin-dependent), EC 4.1.1.88, 4.1.1.89
   H+ + Malonate => CO2 + Acetate  (cytosol)
   Genes: MNOD_RS14940 and MNOD_RS14935 and MNOD_RS28415 and MNOD_RS14950 and MNOD_RS14930 and MNOD_RS14945
   KEGG R09483

206. 4-methyl-trans-pent-2-enoyl-ACP:NAD+ oxidoreductase (A-specific), EC 1.3.1.0
   NADH + H+ + 4-methyl-trans-pent-2-enoyl-ACP => NAD + 4-methyl-pentanoyl-ACP  (cytosol)
   Genes: MNOD_RS03310 and MNOD_RS32645 and MNOD_RS01885

207. 12-methyl-trans-tridec-2-enoyl-ACP:NAD+ oxidoreductase (A-specific), EC 1.3.1.0
   NADH + H+ + 12-methyl-trans-tridec-2-enoyl-ACP => NAD + 12-methyl-tridecanoyl-ACP  (cytosol)
   Genes: MNOD_RS03310 and MNOD_RS32645 and MNOD_RS01885

208. Glycerone phosphate phosphohydrolase (alkaline optimum), EC 3.1.3.1, 3.1.3.2
   H2O + Glycerone-phosphate => Phosphate + Glycerone  (cytosol)
   Genes: MNOD_RS17580 and MNOD_RS41935 and MNOD_RS41185 and MNOD_RS40145 and MNOD_RS34745 and MNOD_RS42320 and MNOD_RS26990 and MNOD_RS42100 and MNOD_RS03885 and MNOD_RS41330 and MNOD_RS27745 and MNOD_RS41860 and MNOD_RS41970
   KEGG R01010

209. glycerol-3-phosphate: acyl-coa acyltransferase (16:0), EC 2.3.1.15
   H+ + Glycerol-3-phosphate + Palmitoyl-CoA => CoA + 1-hexadecanoyl-sn-glycerol 3-phosphate  (cytosol)
   Genes: MNOD_RS15645 and MNOD_RS33410

210. palmitoyl-1-acylglycerol-3-phosphate O-acyltransferase, EC 2.3.1.51
   Palmitoyl-CoA + 1-hexadecanoyl-sn-glycerol 3-phosphate => CoA + 1,2-dihexadecanoyl-sn-glycerol 3-phosphate  (cytosol)
   Genes: MNOD_RS20870 and MNOD_RS06265

211. 4a-hydroxytetrahydrobiopterin hydro-lyase, EC 4.2.1.96
   4a-Hydroxytetrahydrobiopterin <=> H2O + Dihydrobiopterin  (cytosol)
   Genes: MNOD_RS37695 and MNOD_RS28240
   KEGG R04734

212. FACOAL170(ISO), EC 6.2.1.3
   ATP + CoA + fa11 => PPi + AMP + fa11coa  (cytosol)
   Genes: MNOD_RS14580 and MNOD_RS15575 and MNOD_RS25770 and MNOD_RS31785 and MNOD_RS27535 and MNOD_RS21255 and MNOD_RS28760 and MNOD_RS34300 and MNOD_RS39825 and MNOD_RS01420 and MNOD_RS13090 and MNOD_RS01465 and MNOD_RS40470 and MNOD_RS30480

213. stearoyl-lipoteichoic acid synthesis (n=24), linked, N-acetylglucosamine substituted, EC 2.7.8.-
   24 UDP-N-acetylglucosamine + Stearoyllipoteichoic acid (n=24), linked, unsubstituted <=> 24 UDP + Stearoyllipoteichoic acid (n=24), linked, N-acetyl-D-glucosamine  (cytosol)
   Genes: MNOD_RS00180

214. FACOAL150(ISO), EC 6.2.1.3
   ATP + CoA + fa3 => PPi + AMP + fa3coa  (cytosol)
   Genes: MNOD_RS14580 and MNOD_RS15575 and MNOD_RS25770 and MNOD_RS31785 and MNOD_RS27535 and MNOD_RS40470 and MNOD_RS28760 and MNOD_RS34300 and MNOD_RS39825 and MNOD_RS01420 and MNOD_RS13090 and MNOD_RS01465 and MNOD_RS21255 and MNOD_RS30480

215. Dihydrolipoamide:NAD+ oxidoreductase, EC 1.8.1.4
   NAD + Dihydrolipoamide <=> NADH + H+ + Lipoamide  (cytosol)
   Genes: MNOD_RS28705 or MNOD_RS05460 or (MNOD_RS34000 and MNOD_RS30760)
   KEGG R01698

216. isohexadecanoyl-lipoteichoic acid synthesis (n=24), linked, N-acetylglucosamine substituted, EC 2.7.8.-
   24 UDP-N-acetylglucosamine + Isohexadecanoyllipoteichoic acid (n=24), linked, unsubstituted <=> 24 UDP + Isohexadecanoyllipoteichoic acid (n=24), linked, N-acetyl-D-glucosamine  (cytosol)
   Genes: MNOD_RS00180

217. Formylmethanofuran:(NAD) oxidoreductase, EC 1.2.99.5
   H2O + NAD + Formylmethanofuran => NADH + CO2 + Methanofuran  (cytosol)
   Genes: MNOD_RS28380 and MNOD_RS28385 and MNOD_RS28370

218. 8-methyl-trans-non-2-enoyl-ACP:NAD+ oxidoreductase (A-specific), EC 1.3.1.0
   NADH + H+ + 8-methyl-trans-non-2-enoyl-ACP => NAD + 8-methyl-nonanoyl-ACP  (cytosol)
   Genes: MNOD_RS03310 and MNOD_RS32645 and MNOD_RS01885

219. 1,4-alpha-glucan-branching enzyme
   Phosphate + Glycogen <=> Glucose-1-phosphate + glycogen(n-1)  (cytosol)
   Genes: MNOD_RS24900

220. acyl-CoA dehydrogenase (dodecanoyl-CoA)
   NADH + H+ + (2E)-Dodecenoyl-CoA => NAD + Lauroyl-CoA  (cytosol)
   Genes: MNOD_RS38510

221. rxn04133
   H2O + 5-Hydroxyisourate => CO2 + H+ + Allantoin  (cytosol)
   KEGG R06064

222. Allantoin amidohydrolase, EC 3.5.2.5
   H2O + Allantoin <=> Allantoate  (cytosol)
   Genes: MNOD_RS39215
   KEGG R02424

223. Acetamide amidohydrolase, EC 3.5.1.4
   H2O + Acetamide => NH3 + Acetate  (cytosol)
   Genes: MNOD_RS28150
   KEGG R00321

224. myristoyl-lipoteichoic acid synthesis (n=24), linked, N-acetylglucosamine substituted, EC 2.7.8.-
   24 UDP-N-acetylglucosamine + Myristoyllipoteichoic acid (n=24), linked, unsubstituted <=> 24 UDP + Myristoyllipoteichoic acid (n=24), linked, N-acetyl-D-glucosamine  (cytosol)
   Genes: MNOD_RS00180

225. protein-dithiol:NADP+ oxidoreductase, EC 1.8.1.8
   NADP + Protein dithiol <=> NADPH + H+ + Protein disulfide  (cytosol)
   Genes: MNOD_RS34905
   KEGG R03914

226. Cystathionine L-homocysteine-lyase (deaminating), EC 4.4.1.8
   H2O + Cystathionine => NH3 + Pyruvate + Homocysteine  (cytosol)
   Genes: MNOD_RS30115
   KEGG R01285

227. 2-Acetolactate pyruvate-lyase (carboxylating), EC 2.2.1.6
   TPP + ALCTT <=> Pyruvate + 2-Hydroxyethyl-ThPP  (cytosol)
   Genes: MNOD_RS25785 and MNOD_RS25775
   KEGG R03050

228. (S)-2-Aceto-2-hydroxybutanoate pyruvate-lyase (carboxylating), EC 2.2.1.6
   2-Oxobutyrate + 2-Hydroxyethyl-ThPP <=> TPP + 2-Aceto-2-hydroxybutanoate  (cytosol)
   Genes: MNOD_RS25785 and MNOD_RS25775
   KEGG R04673

229. trans-Octodec-2-enoyl-ACP:NAD+ oxidoreductase (A-specific), EC 1.3.1.0
   NADH + H+ + trans-Octodec-2-enoyl-ACP => NAD + Octodecanoyl-ACP  (cytosol)
   Genes: MNOD_RS03310 and MNOD_RS32645 and MNOD_RS01885

230. 2-Methylpropanoyl-CoA:oxygen 2,3-oxidoreductase, EC 1.3.99.2
   O2 + 2 Isobutyryl-CoA => 2 H2O + 2 Methacrylyl-CoA  (cytosol)
   Genes: MNOD_RS03115 and MNOD_RS22025 and MNOD_RS39675 and MNOD_RS08210 and MNOD_RS17160

231. isotetradecanoyl-lipoteichoic acid synthesis (n=24), linked, N-acetylglucosamine substituted, EC 2.7.8.-
   24 UDP-N-acetylglucosamine + Isotetradecanoyllipoteichoic acid (n=24), linked, unsubstituted <=> 24 UDP + Isotetradecanoyllipoteichoic acid (n=24), linked, N-acetyl-D-glucosamine  (cytosol)
   Genes: MNOD_RS00180

232. menaquinone biosynthesis protein-related, EC 2.5.1.64, 4.1.1.71, 4.1.3.-
   2-Oxoglutarate + H+ + Isochorismate => CO2 + Pyruvate + SHCHC  (cytosol)

233. 4-hydroxy-benzyl-alcohol dehydrogenase
   NAD + 4-Hydroxy-benzylalcohol => NADH + H+ + p-Hydroxybenzaldehyde  (cytosol)

234. S-Adenosyl-L-methionine hydrolase, EC 3.3.1.2
   H+ + 5-Methylthioadenosine + L-Homoserine => H2O + S-Adenosyl-L-methionine  (cytosol)
   KEGG R00175

235. rxn12008, EC 2.5.1.-
   Isopentenyldiphosphate + all-trans-Heptaprenyl diphosphate => PPi + H+ + Farnesylfarnesylgeraniol  (cytosol)
   KEGG R05611

236. peptide-methionine:thioredoxin-disulfide S-oxidoreductase, EC 1.8.4.12
   H2O + trdox + Peptide-L-methionine <=> trdrd + Peptide-L-methionine (R)-S-oxide  (cytosol)
   Genes: MNOD_RS05130
   KEGG R07607

237. hydrogen peroxide reductase (thioredoxin), EC 1.11.1.-
   H2O2 + trdrd => 2 H2O + trdox  (cytosol)
   Genes: MNOD_RS18585 and MNOD_RS07810 and MNOD_RS23645